Threonine and Lysine Metabolism in an organism or community that the file does not name
Subsystem of NT5049 (franciscozorrilla/melanie_screen_GEMs), a genome-scale metabolic model of an organism or community that the file does not name. It holds 10 reactions and 12 genes.
The model file names no subsystems; reactions are grouped by the subsystem or pathway that their identifiers have in BiGG, VMH, KEGG or MetaCyc, so a group may be only a fragment of its pathway.

- L-Aspartate + ATP <-> 4-Phospho-L-aspartate + ADP in the cytosol. Aspartate kinase (EC 2.7.2.4), encoded by NZ_LR699004_1_2164 or NZ_LR699004_1_4204.
- L-Aspartate 4-semialdehyde + NADP+ + Phosphate <-> 4-Phospho-L-aspartate + H+ + NADPH in the cytosol. Aspartate-semialdehyde dehydrogenase (EC 1.2.1.11), encoded by NZ_LR699004_1_232.
- L-Allo-threonine + NADP+ <-> L-2-Amino-3-oxobutanoate + H+ + NADPH in the cytosol. L-allo-threonine dehydrogenase (EC 1.1.1.381), encoded by NZ_LR699004_1_2797.
- LL-2,6-Diaminoheptanedioate <-> Meso-2,6-Diaminoheptanedioate in the cytosol. Diaminopimelate epimerase (EC 5.1.1.7), encoded by NZ_LR699004_1_3139.
- Meso-2,6-Diaminoheptanedioate + H+ -> CO2 + L-Lysine in the cytosol. Diaminopimelate decarboxylase (EC 4.1.1.20), encoded by NZ_LR699004_1_4205 or NZ_LR699004_1_4389.
- L-Homoserine + NADP+ <-> L-Aspartate 4-semialdehyde + H+ + NADPH in the cytosol. Homoserine dehydrogenase (NADPH) (EC 1.1.1.3), encoded by NZ_LR699004_1_2164.
- L-Aspartate 4-semialdehyde + Pyruvate -> 2,3-Dihydrodipicolinate + H+ + 2 H2O in the cytosol. Dihydrodipicolinate synthase, encoded by NZ_LR699004_1_3141 or NZ_LR699004_1_3726.
- 2,3-Dihydrodipicolinate + H+ + NADPH -> NADP+ + 2,3,4,5-Tetrahydrodipicolinate in the cytosol. Dihydrodipicolinate reductase (NADPH) (EC 1.3.1.26), encoded by NZ_LR699004_1_1076.
- 2-Oxoglutarate + N-Succinyl-LL-2,6-diaminoheptanedioate <-> L-Glutamate + N-Succinyl-2-L-amino-6-oxoheptanedioate in the cytosol. Succinyldiaminopimelate transaminase (EC 2.6.1.17), encoded by NZ_LR699004_1_2178.
- H2O + O-Phospho-L-homoserine -> Phosphate + L-Threonine in the cytosol. Threonine synthase (EC 4.2.3.1), encoded by NZ_LR699004_1_2166.

Genes: NZ_LR699004_1_232, NZ_LR699004_1_2164, NZ_LR699004_1_4204, NZ_LR699004_1_2797, NZ_LR699004_1_4205, NZ_LR699004_1_4389, NZ_LR699004_1_3139, NZ_LR699004_1_1076, NZ_LR699004_1_3141, NZ_LR699004_1_3726, NZ_LR699004_1_2178, NZ_LR699004_1_2166